One subsystem of The Consensus Genome-Scale Metabolic Model of Yeast (hongzhonglu/digital_cell_course), a genome-scale metabolic model of Saccharomyces cerevisiae S288C: 13 reactions and 15 genes.

reaction | equation | compartment | EC | gene rule | PMID
alanine glyoxylate aminotransferase | glyoxylate + L-alanine → L-glycine + pyruvate | cytoplasm | 2.6.1.44 | AGX1 | -
aspartate transaminase | 2-oxoglutarate + L-aspartate ⇌ L-glutamate + oxaloacetate | peroxisome | 2.6.1.1 | AAT2 | 9288922
L-alanine transaminase | 2-oxoglutarate + L-alanine ⇌ L-glutamate + pyruvate | mitochondrion | 2.6.1.2 | ALT1 | -
Monoamide of a dicarboxylic acid amidohydrolase | H2O + 2-Oxoglutaramate ⇌ 2-oxoglutarate + ammonium | cytoplasm | 3.5.1.3 | NIT3 | -
4-aminobutyrate transaminase | 2-oxoglutarate + gamma-aminobutyrate → L-glutamate + succinic semialdehyde | cytoplasm | 2.6.1.19 | UGA1 | 10590462
aspartate transaminase | 2-oxoglutarate + L-aspartate ⇌ L-glutamate + oxaloacetate | cytoplasm | 2.6.1.1 | AAT2 | 1859361
glutamate decarboxylase | H+ + L-glutamate → CO2 + gamma-aminobutyrate | cytoplasm | 4.1.1.15 | GAD1 | 11031268
glutamine synthetase | ammonium + ATP + L-glutamate → ADP + H+ + L-glutamine + phosphate | cytoplasm | 6.3.1.2 | GLN1 | 9611819
asparagine synthase (glutamine-hydrolysing) | ATP + H2O + L-aspartate + L-glutamine → AMP + diphosphate + H+ + L-asparagine + L-glutamate | cytoplasm | 6.3.5.4 | ASN2 or ASN1 | 9881155
L-asparaginase | H2O + L-asparagine → ammonium + L-aspartate | cytoplasm | 3.5.1.1 | ASP1 | 8026756
glutamine-fructose-6-phosphate transaminase | D-fructose 6-phosphate + L-glutamine → alpha-D-glucosamine 6-phosphate + L-glutamate | cytoplasm | 2.6.1.16 | YMR084W or GFA1 | 2656689
succinate-semialdehyde dehydrogenase (NADP) | H2O + NADP(+) + succinic semialdehyde → 2 H+ + NADPH + succinate | cytoplasm | 1.2.1.16 | UGA2 | 11031268
glutamate dehydrogenase (NADP) | 2-oxoglutarate + ammonium + H+ + NADPH → H2O + L-glutamate + NADP(+) | cytoplasm | 1.4.1.4 | GDH3 or GDH1 | -

Genes: UGA1, AGX1, ASN2, ASN1, AAT2, GAD1, GDH3, GDH1, GLN1, YMR084W, GFA1, ALT1, ASP1, UGA2, NIT3

Subsystem: Alanine, aspartate and glutamate metabolism